One subsystem of AGORA2 Cutibacterium acnes HL036PA2, a genome-scale metabolic model of Cutibacterium acnes HL036PA2, version 2.01: 17 reactions and 24 genes.

1. NAD Kinase, EC 2.7.1.23
   ATP + NAD+ -> ADP + H+ + NADP+  (cytosol)
   Genes: HMPREF9605_RS04350 or WP_002519392.1

2. NAD kinase (dTTP), EC 2.7.1.23
   dTTP + NAD+ -> dTDP + H+ + NADP+  (cytosol)
   Genes: WP_002519392.1 or HMPREF9605_RS04350

3. NADP phosphatase, EC 3.1.3.-, 3.1.3.1, 3.1.3.2
   H2O + NADP+ -> NAD+ + phosphate  (cytosol)
   Genes: WP_032497236.1

4. nicotinamide-nucleotide adenylyltransferase, EC 2.7.7.1, 2.7.7.18
   ATP + H+ + NMN -> NAD+ + Diphosphate  (cytosol)
   Genes: (WP_002516532.1 or HMPREF9605_RS05385) or HMPREF9605_RS01715

5. NMN phosphatase, EC 3.1.3.2
   ADP + H+ + NMN -> ATP + N-Ribosylnicotinamide  (cytosol)
   Genes: HMPREF9605_RS06220

6. Purine-Nucleoside Phosphorylase, EC 2.4.2.-, 2.4.2.1
   phosphate + N-Ribosylnicotinamide <-> H+ + Nicotinamide + alpha-D-Ribose 1-phosphate  (cytosol)
   Genes: HMPREF9605_RS05270 or WP_002519602.1

7. nicotinamidase, EC 3.5.1.19
   H2O + Nicotinamide -> Nicotinate + Ammonium  (cytosol)
   Genes: HMPREF9605_RS02405 or WP_002515543.1

8. NAPRTase, EC 2.4.2.11
   H+ + Nicotinate + 5-Phospho-alpha-D-ribose 1-diphosphate -> Nicotinate D-ribonucleotide + Diphosphate  (cytosol)
   Genes: WP_002516151.1 or HMPREF9605_RS05455

9. Nicotinate-Nucleotide Adenylyltransferase, EC 2.7.7.1, 2.7.7.18
   ATP + H+ + Nicotinate D-ribonucleotide -> Deamino-NAD+ + Diphosphate  (cytosol)
   Genes: 765107.3.2026_4.peg

10. NAD synthase (nh3), EC 6.3.1.5, 6.3.5.1
   ATP + Deamino-NAD+ + Ammonium -> AMP + H+ + NAD+ + Diphosphate  (cytosol)
   Genes: 765107.3.858.peg

11. NAD Synthase (Glutamine-Hydrolysing), EC 6.3.5.1
   ATP + Deamino-NAD+ + L-glutamine + H2O -> AMP + L-glutamate + H+ + NAD+ + Diphosphate  (cytosol)
   Genes: HMPREF9605_RS07085

12. Nicotinate-nucleotide dimethylbenzimidazole phosphoribosyltransferase, EC 2.4.2.21
   5,6-Dimethylbenzimidazole + Nicotinate D-ribonucleotide -> N1-(5-Phospho-alpha-D-ribosyl)-5,6-dimethylbenzimidazole + H+ + Nicotinate  (cytosol)
   Genes: WP_002518760.1 or HMPREF9605_RS08625 or HMPREF9605_RS02215

13. nucleotide phosphatase, EC 2.4.2.1
   H+ + Nicotinate + alpha-D-Ribose 1-phosphate <-> Nicotinate D-ribonucleoside + phosphate  (cytosol)
   Genes: HMPREF9605_RS05270 or WP_002519602.1

14. Nicotinate D-Ribonucleotide Phosphohydrolase, EC 3.1.3.-, 3.1.3.5
   H2O + Nicotinate D-ribonucleotide -> Nicotinate D-ribonucleoside + phosphate  (cytosol)
   Genes: HMPREF9605_RS07680 or HMPREF9605_RS07675

15. Nicotinamide-D-Ribonucleotide Amidohydrolase, EC 3.5.1.42
   H2O + NMN <-> Ammonium + Nicotinate D-ribonucleotide  (cytosol)
   Genes: WP_002517003.1

16. NAD(P) transhydrogenase (B-specific), EC 1.6.1.1
   NAD+ + NADPH <-> NADH + NADP+  (cytosol)
   Genes: HMPREF9605_RS00740 or HMPREF9605_RS00745

17. NAD(P) transhydrogenase, EC 1.6.1.1
   2 H+ [extracellular space] + NADH [cytosol] + NADP+ [cytosol] -> 2 H+ [cytosol] + NAD+ [cytosol] + NADPH [cytosol]
   Genes: HMPREF9605_RS00740 and HMPREF9605_RS00745

Subsystem: NAD metabolism